Lactobacillus kisonensis F0435 (Tjmoutinho/Lactobacillus): Alanine, aspartate and glutamate metabolism
Organism: Lentilactobacillus kisonensis F0435
13 reactions and 16 genes.
The model file names no subsystems; reactions are grouped by the subsystem or pathway that their identifiers have in BiGG, VMH, KEGG or MetaCyc, so a group may be only a fragment of its pathway.

1. Succinate-semialdehyde:NADP+ oxidoreductase, EC 1.2.1.16, 1.2.1.79
   H2O + NADP + 4-Oxobutanoate → NADPH + Succinate + 2 H+  (cytosol)
   Genes: 797516_._3_._peg_._1754

2. N-Acetyl-L-aspartate amidohydrolase, EC 3.5.1.15
   H2O + N-Acetyl-L-aspartate ⇌ Acetate + L-Aspartate  (cytosol)
   Genes: 797516_._3_._peg_._2971

3. L-aspartate:L-glutamine amido-ligase (AMP-forming), EC 6.3.5.4
   H2O + ATP + L-Aspartate + L-Glutamine → PPi + AMP + L-Glutamate + 2 H+ + L-Asparagine  (cytosol)
   Genes: 797516_._3_._peg_._2929

4. L-Glutamate:ammonia ligase (ADP-forming), EC 6.3.1.2
   ATP + NH3 + L-Glutamate → ADP + Phosphate + L-Glutamine + H+  (cytosol)
   Genes: 797516_._3_._peg_._1509

5. L-Glutamate:NADP+ oxidoreductase (deaminating), EC 1.4.1.3, 1.4.1.4
   H2O + NADP + L-Glutamate ⇌ NADPH + NH3 + 2-Oxoglutarate + H+  (cytosol)
   Genes: 797516_._3_._peg_._1160 or 797516_._3_._peg_._1161

6. L-Aspartate:2-oxoglutarate aminotransferase, EC 2.6.1.1
   2-Oxoglutarate + L-Aspartate ⇌ L-Glutamate + Oxaloacetate  (cytosol)
   Genes: 797516_._3_._peg_._1424 or 797516_._3_._peg_._2286 or 797516_._3_._peg_._2765 or 797516_._3_._peg_._926

7. L-Asparagine amidohydrolase, EC 3.5.1.1, 3.5.1.38
   H2O + L-Asparagine → NH3 + L-Aspartate  (cytosol)
   Genes: 797516_._3_._peg_._2131

8. L-Citrulline:L-aspartate ligase (AMP-forming), EC 6.3.4.5
   ATP + L-Aspartate + Citrulline ⇌ PPi + AMP + 2 H+ + L-Argininosuccinate  (cytosol)
   Genes: 797516_._3_._peg_._324

9. 2-(Nomega-L-arginino)succinate arginine-lyase (fumarate-forming), EC 4.3.2.1
   L-Argininosuccinate ⇌ L-Arginine + Fumarate  (cytosol)
   Genes: 797516_._3_._peg_._325

10. L-Aspartate ammonia-lyase, EC 3.5.1.38, 4.3.1.1
   L-Aspartate ⇌ NH3 + Fumarate  (cytosol)
   Genes: 797516_._3_._peg_._442

11. Succinate-semialdehyde:NAD+ oxidoreductase, EC 1.2.1.16, 1.2.1.24
   H2O + NAD + 4-Oxobutanoate → NADH + Succinate + 2 H+  (cytosol)
   Genes: 797516_._3_._peg_._1754

12. Carbon-dioxide:ammonia ligase (ADP-forming,carbamate-phosphorylating), EC 6.3.4.16, 6.3.4.16-
   H2O + 2 ATP + CO2 + NH3 ⇌ 2 ADP + Phosphate + 3 H+ + Carbamoylphosphate  (cytosol)
   Genes: 797516_._3_._peg_._2223

13. L-Alanine:NAD+ oxidoreductase (deaminating), EC 1.4.1.1
   H2O + NAD + L-Alanine ⇌ NADH + NH3 + Pyruvate + H+  (cytosol)
   Genes: 797516_._3_._peg_._2556